# Cardiolipin Biosynthesis CL(16:0/17:0/i-18:0/i-20:0) (SMP0223946)

Organism: Homo sapiens
Category: Metabolic

## Description
Cardiolipin (CL) is an important component of the inner mitochondrial membrane where it constitutes about 20% of the total lipid composition. It is essential for the optimal function of numerous enzymes that are involved in mitochondrial energy metabolism (Wikipedia). Cardiolipin biosynthesis occurs mainly in the mitochondria, but there also exists an alternative synthesis route for CDP-diacylglycerol that takes place in the endoplasmic reticulum. This second route may supplement this pathway. All membrane-localized enzymes are coloured dark green in the image. First, dihydroxyacetone phosphate (or glycerone phosphate) from glycolysis is used by the cytosolic enzyme glycerol-3-phosphate dehydrogenase [NAD(+)] to synthesize sn-glycerol 3-phosphate. Second, the mitochondrial outer membrane enzyme glycerol-3-phosphate acyltransferase esterifies an acyl-group to the sn-1 position of sn-glycerol 3-phosphate to form 1-acyl-sn-glycerol 3-phosphate (lysophosphatidic acid or LPA). Third, the enzyme 1-acyl-sn-glycerol-3-phosphate acyltransferase converts LPA into phosphatidic acid (PA or 1,2-diacyl-sn-glycerol 3-phosphate) by esterifying an acyl-group to the sn-2 position of the glycerol backbone. PA is then transferred to the inner mitochondrial membrane to continue cardiolipin synthesis. Fourth, magnesium-dependent phosphatidate cytidylyltransferase catalyzes the conversion of PA into CDP-diacylglycerol. Fifth, CDP-diacylglycerol--glycerol-3-phosphate 3-phosphatidyltransferase synthesizes phosphatidylglycerophosphate (PGP). Sixth, phosphatidylglycerophosphatase and protein-tyrosine phosphatase dephosphorylates PGP to form phosphatidylglycerol (PG). Last, cardiolipin synthase catalyzes the synthesis of cardiolipin by transferring a phosphatidyl group from a second CDP-diacylglycerol to PG. It requires a divalent metal cation cofactor.

## Reactions among these elements
1. Dihydroxyacetone phosphate + NADH => Glycerol 3-phosphate + NAD; catalyst: Glycerol-3-phosphate dehydrogenase [NAD(+)], cytoplasmic (GPD1)

## Proteins
Glycerol-3-phosphate dehydrogenase [NAD(+)], cytoplasmic (GPD1, P21695); 1-Acyl-sn-glycerol-3-phosphate acyltransferase epsilon (AGPAT5, Q9NUQ2); Phosphatidate cytidylyltransferase 2 (CDS2, O95674); CDP-diacylglycerol--glycerol-3-phosphate 3-phosphatidyltransferase, mitochondrial (PGS1, Q32NB8); Phosphatidylglycerophosphatase and protein-tyrosine phosphatase 1 (PTPMT1, Q8WUK0); Cardiolipin synthase (CRLS1, Q9UJA2); Glycerol-3-phosphate acyltransferase

## Genes in the diagram
GPAM

## Metabolites
CDP-DG(i-18:0/i-20:0); Coenzyme A; Cytidine monophosphate; Cytidine triphosphate; Dihydroxyacetone phosphate; Glycerol 3-phosphate; Heptadecanoyl-CoA; Hydrogen Ion; LysoPA(16:0/0:0); NAD; NADH; PG(16:0/16:0); PGP(16:0/17:0); Phosphate; Pyrophosphate; Water

## References
PMID 16678169, PMID 21173190, PMID 22409430, PMID 16460752, PMID 24549054, PMID 7772607, PMID 14702039, PMID 17974005